AGORA 1.03 Helicobacter pullorum MIT 98-5489: Citric acid cycle
Organism: Helicobacter pullorum MIT 98-5489
18 reactions and 16 genes.

- Citrate ⇌ Isocitrate in the cytosol. Aconitase (EC 4.2.1.3), encoded by 537972.5.peg.206.
- cis-Aconitate + Water ⇌ Isocitrate in the cytosol. aconitase (half-reaction B, Isocitrate hydro-lyase) (EC 4.2.1.3), encoded by 537972.5.peg.206.
- Isocitrate + Nicotinamide adenine dinucleotide phosphate → 2-Oxoglutarate + carbon dioxide + Nicotinamide adenine dinucleotide phosphate - reduced in the cytosol. Isocitrate Dehydrogenase (NADP), encoded by 537972.5.peg.735.
- carbon dioxide + Reduced ferredoxin + Succinyl-CoA ⇌ 2-Oxoglutarate + Coenzyme A + Oxidized ferredoxin + proton in the cytosol. 2-oxoglutarate synthase (rev), encoded by 537972.5.peg.1623 and 537972.5.peg.1624 and 537972.5.peg.1625 and 537972.5.peg.1626.
- Citrate ⇌ cis-Aconitate + Water in the cytosol. aconitase (half-reaction A, Citrate hydro-lyase) (EC 4.2.1.3), encoded by 537972.5.peg.206.
- Citrate → acetate + Oxaloacetate in the cytosol. Citrate Lyase (EC 4.1.3.6), encoded by 537972.5.peg.1607.
- (S)-malate(2-) + Nicotinamide adenine dinucleotide ⇌ proton + Nicotinamide adenine dinucleotide - reduced + Oxaloacetate in the cytosol. Malate Dehydrogenase (EC 1.1.1.299, 1.1.1.37), encoded by 537972.5.peg.1622.
- Citrate + Coenzyme A + proton ⇌ Acetyl-CoA + Water + Oxaloacetate in the cytosol. Oxaloacetate synthase, reversible, encoded by 537972.5.peg.142.
- ATP + Bicarbonate + pyruvate → ADP + proton + Oxaloacetate + hydrogenphosphate in the cytosol. pyruvate carboxylase (EC 6.4.1.1), encoded by 537972.5.peg.172 or 537972.5.peg.421.
- Fumarate + Menaquinol 8 → Menaquinone 8 + Succinate in the cytosol. fumarate reductase, encoded by 537972.5.peg.1912 and 537972.5.peg.1913.
- (S)-malate(2-) + Menaquinone 8 → Menaquinol 8 + Oxaloacetate in the cytosol. Malate dehydrogenase (menaquinone 8 as acceptor), encoded by 537972.5.peg.1647.
- Menaquinone 8 + Succinate → Fumarate + Menaquinol 8 in the cytosol. succinate dehydrogenase (irreversible) (menaquinone8), encoded by 537972.5.peg.1911 and 537972.5.peg.1912 and 537972.5.peg.1913.
- 2-Demethylmenaquinol 8 + Fumarate → 2-Demethylmenaquinone 8 + Succinate in the cytosol. fumarate reductase (EC 1.3.99.1), encoded by 537972.5.peg.1912 and 537972.5.peg.1913.
- Ubiquinone-8 + Succinate → Fumarate + Ubiquinol-8 in the cytosol. succinate dehydrogenase (irreversible), encoded by 537972.5.peg.1912 and 537972.5.peg.1913.
- Fumarate + Ubiquinol-8 → Ubiquinone-8 + Succinate in the cytosol. fumarate reductase, no gene assigned.
- Fumarate + Water ⇌ (S)-malate(2-) in the cytosol. Fumarase (EC 4.2.1.2), encoded by 537972.5.peg.1559.
- Flavin adenine dinucleotide oxidized + (S)-malate(2-) → Flavin adenine dinucleotide reduced + Oxaloacetate in the cytosol. (S)-Malate:FAD oxidoreductase, irreversible, encoded by 537972.5.peg.1647.
- (S)-malate(2-) + Ubiquinone-8 → Oxaloacetate + Ubiquinol-8 in the cytosol. Malate dehydrogenase (ubiquinone 8 as acceptor), encoded by 537972.5.peg.1647.